Organism: Mus musculus
Category: Metabolic
Propagated by homology from PW041762

Description:
A triglyceride (TG, triacylglycerol, TAG, or triacylglyceride) is an ester derived from glycerol and three fatty acids. Triglycerides are the main constituents of body fat in humans and other animals, as well as vegetable fat. They are also present in the blood to enable the bidirectional transference of adipose fat and blood glucose from the liver, and are a major component of human skin oils (Wikipedia). De novo biosynthesis of triglycerides is also known as the phosphatidic acid pathway, and it is mainly associated with the liver and adipose tissue. All membrane-localized enzymes are coloured dark green in the image. First, dihydroxyacetone phosphate (or glycerone phosphate) from glycolysis is used by the cytosolic enzyme glycerol-3-phosphate dehydrogenase [NAD(+)] to synthesize sn-glycerol 3-phosphate. Second, the mitochondrial outer membrane enzyme glycerol-3-phosphate acyltransferase esterifies an acyl-group to the sn-1 position of sn-glycerol 3-phosphate to form 1-acyl-sn-glycerol 3-phosphate (lysophosphatidic acid or LPA). The next three steps are localized to the endoplasmic reticulum membrane. The enzyme 1-acyl-sn-glycerol-3-phosphate acyltransferase converts LPA into phosphatidic acid (1,2-diacyl-sn-glycerol 3-phosphate) by esterifying an acyl-group to the sn-2 position of the glycerol backbone. Next, magnesium-dependent phosphatidate phosphatase catalyzes the conversion of phosphatidic acid into diacylglycerol. Last, the enzyme diacylglycerol O-acyltransferase synthesizes triacylglycerol from diacylglycerol and a fatty acyl-CoA.

Proteins:
Diacylglycerol O-acyltransferase 1 (Dgat1, Q9Z2A7); Glycerol-3-phosphate acyltransferase 1, mitochondrial (Gpam, Q61586); Phosphatidate phosphatase LPIN1 (Lpin1, Q91ZP3); 1-acyl-sn-glycerol-3-phosphate acyltransferase beta (Agpat2, Q8K3K7); Glycerol-3-phosphate dehydrogenase [NAD(+)], cytoplasmic (Gpd1, P13707)

Metabolites:
Coenzyme A; DG(i-21:0/16:0/0:0); Dihydroxyacetone phosphate; Glycerol 3-phosphate; Hydrogen Ion; Isoheneicosanoyl-CoA; LPA(i-21:0/0:0); NAD; NADH; PA(i-21:0/16:0); Palmityl-CoA; Phosphate; TG(i-21:0/16:0/16:0); Water

Steps:
1. NADH + Dihydroxyacetone phosphate + Hydrogen Ion => NAD + Glycerol 3-phosphate; catalyst: Glycerol-3-phosphate dehydrogenase [NAD(+)], cytoplasmic (Gpd1)
2. Isoheneicosanoyl-CoA + Glycerol 3-phosphate => Coenzyme A + LPA(i-21:0/0:0); catalyst: Glycerol-3-phosphate acyltransferase 1, mitochondrial (Gpam)
3. Transport: LPA(i-21:0/0:0) [Mitochondrial Outer Membrane] => LPA(i-21:0/0:0) [Endoplasmic Reticulum Membrane]
4. Palmityl-CoA + LPA(i-21:0/0:0) => Coenzyme A + PA(i-21:0/16:0); catalyst: 1-acyl-sn-glycerol-3-phosphate acyltransferase beta (Agpat2)
5. Water + PA(i-21:0/16:0) => DG(i-21:0/16:0/0:0) + Phosphate; catalyst: Phosphatidate phosphatase LPIN1 (Lpin1)
6. Palmityl-CoA + DG(i-21:0/16:0/0:0) => Coenzyme A + TG(i-21:0/16:0/16:0); catalyst: Diacylglycerol O-acyltransferase 1 (Dgat1)

Linked pathways:
Glycolysis via Dihydroxyacetone phosphate

References:
PMID 8944226

Pathway: De Novo Triacylglycerol Biosynthesis TG(i-21:0/16:0/16:0) (SMP0104034, PW105074)